One subsystem of EMBL GEMs Clostridium pasteurianum DSM 525 ATCC 6013, a genome-scale metabolic model of Clostridium pasteurianum DSM 525 ATCC 6013: 3 reactions and 3 genes.
The model file names no subsystems; reactions are grouped by the subsystem or pathway that their identifiers have in BiGG, VMH, KEGG or MetaCyc, so a group may be only a fragment of its pathway.

1. DCMP deaminase, EC 3.5.4.12
   DCMP + H+ + H2O ⇌ DUMP + Ammonium  (cytosol)
   Genes: AQ983_RS17420 [WP_003445747_1]

2. DCTP deaminase, EC 3.5.4.13
   CTP + H+ + H2O → Ammonium + UTP  (cytosol)
   Genes: dcd [WP_004455130_1]

3. Pyrimidine-nucleoside phosphorylase (cytosine), EC 2.4.2.2
   Cytosine + Alpha-D-Ribose 1-phosphate → Cytidine + Phosphate  (cytosol)
   Genes: AQ983_RS09395 [WP_003444261_1]

Genes: AQ983_RS17420, dcd, AQ983_RS09395

Subsystem: Pyrimidine metabolism